Lactobacillus salivarius str. Ren (Tjmoutinho/Lactobacillus): Steroid biosynthesis
Organism: Ligilactobacillus salivarius str. Ren
4 reactions and 1 gene.
The model file names no subsystems; reactions are grouped by the subsystem or pathway that their identifiers have in BiGG, VMH, KEGG or MetaCyc, so a group may be only a fragment of its pathway.

reaction | equation | compartment | EC | gene rule | PMID
rxn07312_c: rxn07312 | S-Adenosyl-L-methionine + Cycloartenol ⇌ S-Adenosyl-homocysteine + H+ + 24-Methylenecycloartanol | cytosol | 2.1.1.41 | 1194971_._3_._peg_._716 | -
rxn03063_c: S-Adenosyl-L-methionine:zymosterol C-methyltransferase | S-Adenosyl-L-methionine + Zymosterol ⇌ S-Adenosyl-homocysteine + H+ + Fecosterol | cytosol | 2.1.1.41 | 1194971_._3_._peg_._716 | -
rxn02290_c: (S)-2,3-Epoxysqualene mutase (cyclizing, lanosterol-forming) | Lanosterol → Squalene 2,3-oxide | cytosol | 5.4.99.7 | - | -
rxn02063_c: squalene,NADPH:oxygen oxidoreductase (2,3-epoxidizing) | H2O + NADP + Squalene 2,3-oxide → NADPH + O2 + H+ + Supraene | cytosol | 1.14.13.132, 1.14.99.7 | - | -